One subsystem of 495.31 (emmamglass/Bacterial_Pathogens_GENRE_Database), a genome-scale metabolic model of Neisseria elongata: 13 reactions and 22 genes.
The model file names no subsystems; reactions are grouped by the subsystem or pathway that their identifiers have in BiGG, VMH, KEGG or MetaCyc, so a group may be only a fragment of its pathway.
Gene identifiers with a prefix, such as gdj:Gdia_1083, appear to be sequence matches in KEGG and can belong to other species.

reaction | equation | compartment | EC | gene rule | PMID
Atp:Nicotinamide-Nucleotide Adenylyltransferase, Nucleus | ATP + Nicotinamide ribonucleotide <=> NAD + PPi | cytosol | 2.7.7.1, 2.7.7.18 | gdj:Gdia_1083 or nel:NELON_00355 | -
L-Aspartate Oxidase | O2 + L-Aspartate => H2O2 + Iminoaspartate | cytosol | 1.4.3.16 | nek:CGZ77_01585 | -
Quinolinate Synthase | Glycerone-phosphate + Iminoaspartate => 2 H2O + Phosphate + H+ + Quinolinate | cytosol | 2.5.1.72 | saga:M5M_19155 or nbl:GJV52_07870 | -
Nicotinamide ribonucleotide phosphohydrolase | H2O + Nicotinamide ribonucleotide <=> N-Ribosylnicotinamide + Phosphate | cytosol | 3.1.3.5 | nel:NELON_09775 or hip:CGSHiEE_04680 or nel:NELON_05610 or bih:BIP78_1623 | -
Nad(P)(+) Transhydrogenase (B-Specific) | NAD + NADPH <=> NADH + NADP | cytosol | 1.6.1.1, 1.6.1.2, 1.6.1.3 | nel:NELON_06160 or nmj:NM96_02225 | -
Rxnbwi-19.X | ATP + NAD <=> NADP + ADP + H+ | cytosol | 2.7.1.23 | ase:ACPL_6857 or nel:NELON_04720 | -
Nicotinamide-D-ribonucleotide amidohydrolase | H2O + Nicotinamide ribonucleotide <=> NH3 + Nicotinate ribonucleotide | cytosol | 3.5.1.42 | dal:Dalk_4012 or nel:NELON_01550 | -
Atp:Nicotinamide-Nucleotide Adenylyltransferase, Nucleus | ATP + Nicotinate ribonucleotide => Deamido-NAD + PPi | cytosol | 2.7.7.1, 2.7.7.18 | gdj:Gdia_1083 or nel:NELON_00355 | -
Nad(+) Synthase (Glutamine-Hydrolysing) | H2O + ATP + L-Glutamine + Deamido-NAD => NAD + PPi + AMP + L-Glutamate + 2 H+ | cytosol | 6.3.5.1 | lhk:LHK_01269 | -
Nad(+) Synthetase | ATP + NH3 + Deamido-NAD => NAD + PPi + AMP + 2 H+ | cytosol | 6.3.1.5, 6.3.5.1 | nel:NELON_07635 | -
Nicotinate Phosphoribosyltransferase | PPi + Nicotinate ribonucleotide <=> Niacin + PRPP | cytosol | 2.4.2.11 | aaxa:NCTC10138_01451 or nel:NELON_08715 | -
Nicotinamidase | Nicotinamide + H2O <=> NH3 + Niacin | cytosol | 3.5.1.19, 3.5.1.4 | cgy:CGLY_06165 or dvn:HQ394_04050 or nel:NELON_00910 | -
Nicotinate D-ribonucleotide phosphohydrolase | H2O + Nicotinate ribonucleotide => Nicotinate D-ribonucleoside + Phosphate | cytosol | 3.1.3.5 | nel:NELON_09775 or hip:CGSHiEE_04680 or nel:NELON_05610 or bih:BIP78_1623 | -

Genes: gdj:Gdia_1083, nel:NELON_00355, saga:M5M_19155, nbl:GJV52_07870, nek:CGZ77_01585, aaxa:NCTC10138_01451, nel:NELON_08715, nel:NELON_09775, hip:CGSHiEE_04680, nel:NELON_05610, bih:BIP78_1623, nel:NELON_06160, nmj:NM96_02225, lhk:LHK_01269, nel:NELON_07635, ase:ACPL_6857, nel:NELON_04720, dal:Dalk_4012, nel:NELON_01550, cgy:CGLY_06165, dvn:HQ394_04050, nel:NELON_00910

Subsystem: Nicotinate and nicotinamide metabolism